Ubiquinone and other terpenoid-quinone biosynthesis - Rhizobium sp. 11515TR
KEGG pathway rhr00130
Organism: Rhizobium sp. 11515TR (Prokaryotes > Bacteria > Alphaproteobacteria > Rhizobium)
The steps and any description are KEGG's general ones. This genome's genes are matched to them by orthology.
Class: Metabolism > Metabolism of cofactors and vitamins

Reactions
  4-Hydroxybenzoate + all-trans-Polyprenyl diphosphate => 4-Hydroxy-3-polyprenylbenzoate. all-trans-Polyprenyl diphosphate + 4-Hydroxybenzoate <=> 4-Hydroxy-3-polyprenylbenzoate + Diphosphate (R05000, EC 2.5.1.39). Catalysed by 4-hydroxybenzoate polyprenyltransferase: CKA34_07425, CKA34_12330.
  2-Methoxy-6-all-trans-polyprenyl-1,4-benzoquinol => 5-Methoxy-2-methyl-3-(all-trans-polyprenyl)benzene-1,4-diol. S-Adenosyl-L-methionine + 2-Methoxy-6-all-trans-polyprenyl-1,4-benzoquinol <=> S-Adenosyl-L-homocysteine + 5-Methoxy-2-methyl-3-(all-trans-polyprenyl)benzene-1,4-diol (R09737, EC 2.1.1.201). Catalysed by demethylmenaquinone methyltransferase / 2-methoxy-6-polyprenyl-1,4-benzoquinol methylase: CKA34_05275.
  Demethylmenaquinol => Menaquinol. Demethylmenaquinol + S-Adenosyl-L-methionine <=> Menaquinol + S-Adenosyl-L-homocysteine (R09736, EC 2.1.1.163). Catalysed by demethylmenaquinone methyltransferase / 2-methoxy-6-polyprenyl-1,4-benzoquinol methylase: CKA34_05275.
  2-Polyprenyl-6-methoxyphenol => 2-Methoxy-6-all-trans-polyprenyl-1,4-benzoquinol. 2-Polyprenyl-6-methoxyphenol + Oxygen <=> 2-Methoxy-6-all-trans-polyprenyl-1,4-benzoquinol + H2O (R12658, EC 1.14.13.-). Catalysed by 2-octaprenyl-6-methoxyphenol hydroxylase: CKA34_00575, CKA34_12235.
  Phylloquinone => Phylloquinol. Phylloquinone + NADH + H+ <=> Phylloquinol + NAD+ (R03816, EC 1.6.5.2). Catalysed by NAD(P)H dehydrogenase (quinone): CKA34_18950, CKA34_31135; NAD(P)H dehydrogenase (quinone): wrbA (CKA34_11385), CKA34_12590, wrbA (CKA34_21665); NAD(P)H dehydrogenase (quinone): CKA34_14380, CKA34_31300.
  Menaquinone => Menaquinol. Menaquinone + H+ + NADH <=> Menaquinol + NAD+ (R02964, EC 1.6.5.2). Catalysed by NAD(P)H dehydrogenase (quinone): CKA34_18950, CKA34_31135; NAD(P)H dehydrogenase (quinone): wrbA, CKA34_12590; NAD(P)H dehydrogenase (quinone): CKA34_14380, CKA34_31300.
  4-Hydroxybenzoyl-CoA => 4-Hydroxybenzoate. 4-Hydroxybenzoyl-CoA + H2O <=> 4-Hydroxybenzoate + CoA (R01301, EC 3.1.2.23). Catalysed by 4-hydroxybenzoyl-CoA thioesterase: CKA34_17190.
  2-Polyprenyl-6-methoxyphenol + Oxygen <=> 2-Polyprenyl-6-methoxy-1,4-benzoquinone + H2O (R08773, EC 1.14.13.-). Catalysed by 2-octaprenyl-6-methoxyphenol hydroxylase: CKA34_00575, CKA34_12235.
  2-Polyprenyl-6-methoxy-1,4-benzoquinone + S-Adenosyl-L-methionine <=> 2-Polyprenyl-3-methyl-6-methoxy-1,4-benzoquinone + S-Adenosyl-L-homocysteine (R08774). Catalysed by demethylmenaquinone methyltransferase / 2-methoxy-6-polyprenyl-1,4-benzoquinol methylase: CKA34_05275.

Other genes on the map
  CKA34_32045: NAD(P)H dehydrogenase
